PWY2 in an organism or community that the file does not name
Subsystem of GCA_000012845.1 (dienerlab/2026_strain_course), a genome-scale metabolic model of an organism or community that the file does not name. It holds 4 reactions and 2 genes.

1. hydrogen-peroxide:hydrogen-peroxide oxidoreductase (rxn00006_c0), EC 1.11.1.6, 1.11.1.21
   2 H2O2 => 2 H2O + O2  (cytosol)
   Genes: CP000140_1_1773 or CP000140_1_2984

2. methanol:hydrogen-peroxide oxidoreductase (rxn00427_c0), EC 1.11.1.6, 1.11.1.21
   H2O2 + Methanol => 2 H2O + Formaldehyde  (cytosol)
   Genes: CP000140_1_1773 or CP000140_1_2984

3. Hydorogen-peroxide:hydrogen-peroxide oxidoreductase (rxn01932_c0), EC 1.11.1.6, 1.11.1.21
   3 O2 + 2 3-Hydroxyanthranilate => 3 H2O2 + Cinnavalininate  (cytosol)
   Genes: CP000140_1_1773 or CP000140_1_2984

4. Hydorogen-peroxide:hydrogen-peroxide oxidoreductase (rxn11962_c0), EC 1.11.1.6, 1.11.1.21
   4 O2 + 2 3-Hydroxyanthranilate => 2 H+ + 2 H2O2 + 2 O2- + Cinnavalininate  (cytosol)
   Genes: CP000140_1_1773 or CP000140_1_2984